One subsystem of output_pathwaytools_CFT073 (PaulineGHG/aucomana), a genome-scale metabolic model of an organism or community that the file does not name: 6 reactions and 5 genes.

1. 2-isopropylmalate synthase
   H2O + acetyl-CoA + 3-methyl-2-oxobutanoate => H+ + (2S)-2-isopropylmalate + CoA  (cytosol)
   Genes: c0091

2. 3-isopropylmalate dehydratase
   2-isopropylmaleate + H2O <=> (2S)-2-isopropylmalate  (cytosol)
   Genes: (c0087) or (c0089)

3. 3-isopropylmalate dehydrogenase
   (2R,3S)-3-isopropylmalate + NAD+ => (2S)-2-isopropyl-3-oxosuccinate + NADH + H+  (cytosol)
   Genes: c0090

4. 2-Oxo-4-methyl-3-carboxypentanoate decarboxylation
   H+ + (2S)-2-isopropyl-3-oxosuccinate => 4-methyl-2-oxopentanoate + CO2  (cytosol)

5. Branched-chain amino acid aminotransferase
   L-leucine + 2-oxoglutarate <=> L-glutamate + 4-methyl-2-oxopentanoate  (cytosol)
   Genes: c4692

6. 3-isopropylmalate dehydratase
   (2R,3S)-3-isopropylmalate <=> 2-isopropylmaleate + H2O  (cytosol)
   Genes: (c0087) or (c0089)

Subsystem: L-leucine biosynthesis